# Nitrogen cycle - Magnetospirillum gryphiswaldense MSR-1
KEGG pathway mgry01310
Organism: Magnetospirillum gryphiswaldense MSR-1 (Prokaryotes > Bacteria > Alphaproteobacteria > Magnetospirillum)
Genes are placed on KEGG's reference pathway by orthology. The organism may not use every step.
Class: Pathway map

[Denitrification, nitrate => nitrogen (module M00529, complete in this genome)]
(1) Nitrate => Nitrite. Nitrite + Acceptor + H2O <=> Nitrate + Reduced acceptor (R00798, EC 1.7.99.-). Catalysed by assimilatory nitrate reductase catalytic subunit: nasA (MSR1_20200); nitrate reductase (cytochrome): napA (MSR1_02340); nitrate reductase (cytochrome), electron transfer subunit: napB (MSR1_02370).
  Alternative to step 1: Nitrate => Nitrite. 2 Ferrocytochrome + Nitrate <=> 2 Ferricytochrome + Nitrite + H2O (R03071, EC 1.9.6.1). Catalysed by nitrate reductase (cytochrome): napA.
(2) Nitrite => Nitric oxide. Nitric oxide + H2O + Ferricytochrome c <=> Nitrite + Ferrocytochrome c + H+ (R00783, EC 1.7.2.1). Catalysed by nitrite reductase (NO-forming) / hydroxylamine reductase: nirS_1 (MSR1_08390). Alternatively: Nitric oxide + H2O + Oxidized azurin <=> Nitrite + Reduced azurin + H+ (R00785, EC 1.7.2.1). Catalysed by nitrite reductase (NO-forming) / hydroxylamine reductase: nirS_1.
(3) Nitric oxide => Nitrous oxide. 2 Nitric oxide + 2 Ferrocytochrome c + 2 H+ <=> Nitrous oxide + 2 Ferricytochrome c + H2O (R00294, EC 1.7.2.5). Catalysed by nitric oxide reductase subunit C: norC (MSR1_05980); nitric oxide reductase subunit B: norB (MSR1_05990).
(4) Nitrous oxide => Nitrogen. Nitrogen + 2 Ferricytochrome c + H2O <=> Nitrous oxide + 2 Ferrocytochrome c + 2 H+ (R02804, EC 1.7.2.4). Catalysed by nitrous-oxide reductase: nosZ (MSR1_08120).

[Further reactions]
  Nitrogen => Ammonia. 16 ATP + Nitrogen + 8 Reduced ferredoxin + 8 H+ + 16 H2O <=> 16 Orthophosphate + 16 ADP + 8 Oxidized ferredoxin + 2 Ammonia + Hydrogen (R05185, EC 1.18.6.1). Catalysed by nitrogenase molybdenum-iron protein alpha chain: nifD_1 (MSR1_18710); nitrogenase iron protein NifH: nifH (MSR1_18700); nitrogenase molybdenum-iron protein beta chain: nifK1 (MSR1_18720).
  Nitrite => Ammonia. Ammonia + 3 NAD+ + 2 H2O <=> Nitrite + 3 NADH + 3 H+ (R00787, EC 1.7.1.4). Catalysed by nitrite reductase [NAD(P)H] small subunit: nasE (MSR1_20190); nitrite reductase [NAD(P)H] large subunit: nasD (MSR1_20180).

[Modules complete in this genome]
  Denitrification, nitrate => nitrogen (M00529)
  Assimilatory nitrate reduction, nitrate => ammonia (M00531)
  Nitrogen fixation, nitrogen => ammonia (M00175)
